Pantothenate and CoA biosynthesis in Bordetella bronchiseptica 253
Subsystem of KBase model GCF_000318015.1, a genome-scale metabolic model of Bordetella bronchiseptica 253. It holds 11 reactions and 12 genes.
The model file names no subsystems; reactions are grouped by the subsystem or pathway that their identifiers have in BiGG, VMH, KEGG or MetaCyc, so a group may be only a fragment of its pathway.

1. CoA:apo-[acyl-carrier-protein] pantetheinephosphotransferase (rxn06023_c0), EC 2.7.8.-, 2.7.8.7
   CoA + apo-ACP ⇌ Adenosine 3-5-bisphosphate + ACP  (cytosol)
   Genes: BN112_1148

2. ATP:pantothenate 4'-phosphotransferase (rxn12510_c0), EC 2.7.1.33
   ATP + PAN ⇌ ADP + H+ + 4-phosphopantothenate  (cytosol)
   Genes: BN112_3253

3. (R)-4'-Phosphopantothenate:L-cysteine ligase (rxn09177_c0), EC 6.3.2.5
   CTP + L-Cysteine + 4-phosphopantothenate → PPi + CMP + 2 H+ + (R)-4'-Phosphopantothenoyl-L-cysteine  (cytosol)
   Genes: BN112_1347

4. N-[(R)-4'-Phosphopantothenoyl]-L-cysteine carboxy-lyase (rxn02341_c0), EC 4.1.1.36
   H+ + (R)-4'-Phosphopantothenoyl-L-cysteine → CO2 + Phosphopantetheine  (cytosol)
   Genes: BN112_1347

5. ATP:pantetheine-4'-phosphate adenylyltransferase (rxn02175_c0), EC 2.7.7.3
   ATP + Phosphopantetheine ⇌ PPi + Dephospho-CoA  (cytosol)
   Genes: BN112_2502

6. ATP:dephospho-CoA 3'-phosphotransferase (rxn00100_c0), EC 2.7.1.24
   ATP + Dephospho-CoA → ADP + CoA + H+  (cytosol)
   Genes: BN112_3988

7. (R)-4'-Phosphopantothenate:L-cysteine ligase (rxn12512_c0), EC 6.3.2.5, 6.3.2.51
   ATP + L-Cysteine + 4-phosphopantothenate → PPi + AMP + 2 H+ + (R)-4'-Phosphopantothenoyl-L-cysteine  (cytosol)
   Genes: BN112_1347

8. (R)-Pantoate:NADP+ 2-oxidoreductase (rxn01790_c0), EC 1.1.1.169
   NADP + Pantoate ⇌ NADPH + H+ + 2-Dehydropantoate  (cytosol)
   Genes: BN112_4530 or (BN112_0616 and BN112_3450)

9. 5,10-Methylenetetrahydrofolate:3-methyl-2-oxobutanoate hydroxymethyltransferase (rxn00912_c0), EC 2.1.2.11
   H2O + 3-Methyl-2-oxobutanoate + 5-10-Methylenetetrahydrofolate ⇌ Tetrahydrofolate + 2-Dehydropantoate  (cytosol)
   Genes: BN112_3857

10. 2,3-Dihydroxy-3-methylbutanoate:NADP+ oxidoreductase (isomerizing) (rxn02186_c0), EC 1.1.1.86
   NADPH + H+ + ALCTT ⇌ NADP + 2,3-Dihydroxy-isovalerate  (cytosol)
   Genes: BN112_4530

11. 2,3-Dihydroxy-3-methylbutanoate hydro-lyase (rxn00898_c0), EC 4.2.1.9
   2,3-Dihydroxy-isovalerate → H2O + 3-Methyl-2-oxobutanoate  (cytosol)
   Genes: BN112_4199 and BN112_0271 and BN112_2982

Genes: BN112_1347, BN112_4199, BN112_0271, BN112_2982, BN112_3988, BN112_2502, BN112_1148, BN112_3253, BN112_4530, BN112_0616, BN112_3450, BN112_3857